SRR9275011.asm1 (Gibbons-Lab/2021_microbiome_course_data): Polyprenyl Metabolism
Organism: an organism or community that the file does not name
8 reactions and 3 genes.
The model file names no subsystems; reactions are grouped by the subsystem or pathway that their identifiers have in BiGG, VMH, KEGG or MetaCyc, so a group may be only a fragment of its pathway.

1. HMEDS
   2-C-methyl-D-erythritol 2,4-cyclodiphosphate + 2 Reduced ferredoxin => 2 Oxidized ferredoxin + H2O + Hmbpp c  (cytosol)
   Genes: k141_24_16

2. HMEDR
   2 H+ + Hmbpp c + Nicotinamide adenine dinucleotide - reduced => H2O + Isopentenyl diphosphate + Nicotinamide adenine dinucleotide  (cytosol)
   Genes: k141_63_15

3. DCPDPS
   Farnesyl diphosphate + 7 Isopentenyl diphosphate => (E,E,E,E,E,E,E,Z,Z) Decaprenyl diphosphate + 7 Diphosphate  (cytosol)
   MetaNetX MNXR97190

4. UDPDPS2
   (E,E,E,E,E,E,E,Z,Z) Decaprenyl diphosphate + Isopentenyl diphosphate + H+ => Diphosphate + Undecaprenyl diphosphate  (cytosol)
   Genes: k141_24_19
   MetaNetX MNXR105053

5. Decaprenyl synthase (DPPS), EC 2.5.1.91
   Farnesyl diphosphate + 7 Isopentenyl diphosphate => All trans Decaprenyl diphosphate + 7 Diphosphate  (cytosol)
   Genes: k141_24_19
   Rhea 27802, 27803; KEGG R09249; MetaNetX MNXR97778

6. Undecaprenyl-diphosphate synthase (UDPDPS)
   All trans Decaprenyl diphosphate + Isopentenyl diphosphate + H+ => Diphosphate + Undecaprenyl diphosphate  (cytosol)
   Genes: k141_24_19
   MetaNetX MNXR105052

7. IPDPUDCT
   Geranylgeranyl diphosphate + 7 Isopentenyl diphosphate + H+ => 7 Diphosphate + Undecaprenyl diphosphate  (cytosol)
   Genes: k141_24_19

8. 2C-methyl-D-erythritol 2,4 cyclodiphosphate dehydratase (MECDPDH)
   2-C-methyl-D-erythritol 2,4-cyclodiphosphate + H+ => 1-hydroxy-2-methyl-2-(E)-butenyl 4-diphosphate + H2O  (cytosol)
   Genes: k141_24_16
   MetaNetX MNXR101447

Genes: k141_24_19, k141_63_15, k141_24_16